Murein Biosynthesis in an organism or community that the file does not name
Subsystem of 867 (emmaatlls/git_repository_emma), a genome-scale metabolic model of an organism or community that the file does not name. It holds 13 reactions and 8 genes.
The model file names no subsystems; reactions are grouped by the subsystem or pathway that their identifiers have in BiGG, VMH, KEGG or MetaCyc, so a group may be only a fragment of its pathway.

1. Murein D,D-carboxypeptidase (murein5p4p) (periplasm), EC 3.4.16.4
   H2O + Two linked disacharide pentapeptide and tetrapeptide murein units (uncrosslinked, middle of chain) => D-Alanine + Two linked disacharide tetrapeptide murein units (uncrosslinked, middle of chain)  (periplasm)

2. Murein L,D-carboxypeptidase (murein4p4p) (periplasm), EC 3.4.17.13
   H2O + Two linked disacharide tetrapeptide murein units (uncrosslinked, middle of chain) => D-Alanine + Two linked disacharide tetrapeptide and tripeptide murein units (uncrosslinked, middle of chain)  (periplasm)
   Genes: NKCLLO_03719

3. Murein L,D-carboxypeptidase (murein4p3p) (periplasm), EC 3.4.17.13
   H2O + Two linked disacharide tetrapeptide and tripeptide murein units (uncrosslinked, middle of chain) => D-Alanine + Two linked disacharide tripeptide murein units (uncrosslinked, middle of chain)  (periplasm)
   Genes: NKCLLO_03719

4. Murein polymerizing transglycosylase
   2 Undecaprenyl-diphospho-N-acetylmuramoyl-(N-acetylglucosamine)-L-ala-D-glu-meso-2,6-diaminopimeloyl-D-ala-D-ala [cytosol] => 2 H+ [cytosol] + Two linked disacharide pentapeptide murein units (uncrosslinked, middle of chain) [periplasm] + 2 Undecaprenyl diphosphate [cytosol]
   Genes: NKCLLO_02885 or NKCLLO_03498 or NKCLLO_03753 or NKCLLO_03757 or (NKCLLO_02625 and NKCLLO_03757) or (NKCLLO_03498 and NKCLLO_03757)

5. Murein crosslinking transpeptidase 1A:(A2pm->D-ala) (periplasm)
   Two linked disacharide pentapeptide murein units (uncrosslinked, middle of chain) => D-Alanine + Two disacharide linked murein units, pentapeptide crosslinked tetrapeptide (A2pm->D-ala) (middle of chain)  (periplasm)
   Genes: NKCLLO_03411

6. Murein L,D-carboxypeptidase (murein5px4p) (periplasm), EC 3.4.17.13
   H2O + Two disacharide linked murein units, pentapeptide crosslinked tetrapeptide (A2pm->D-ala) (middle of chain) => D-Alanyl-D-alanine + Two disacharide linked murein units, tripeptide crosslinked tetrapeptide (A2pm->D-ala) (middle of chain)  (periplasm)
   Genes: NKCLLO_03719

7. Murein crosslinking transpeptidase 1B:(A2pm->A2pm) (periplasm)
   Two linked disacharide pentapeptide murein units (uncrosslinked, middle of chain) => D-Alanyl-D-alanine + Two disacharide linked murein units, pentapeptide corsslinked tripeptide (A2pm->A2pm) (middle of chain)  (periplasm)
   Genes: NKCLLO_03411 or NKCLLO_03719

8. Murein L,D-carboxypeptidase (murein5px3p) (periplasm), EC 3.4.17.13
   H2O + Two disacharide linked murein units, pentapeptide corsslinked tripeptide (A2pm->A2pm) (middle of chain) => D-Alanyl-D-alanine + Two disacharide linked murein units, tripeptide crosslinked tripeptide (A2pm->A2pm) (middle of chain)  (periplasm)
   Genes: NKCLLO_03719

9. Murein L,D-carboxypeptidase (murein5p5p) (periplasm), EC 3.4.17.13
   H2O + Two linked disacharide pentapeptide murein units (uncrosslinked, middle of chain) => D-Alanyl-D-alanine + Two linked disacharide pentapeptide and tripeptide murein units (uncrosslinked, middle of chain)  (periplasm)
   Genes: NKCLLO_03719

10. Murein D,D-carboxypeptidase (murein5p3p) (periplasm), EC 3.4.16.4
   H2O + Two linked disacharide pentapeptide and tripeptide murein units (uncrosslinked, middle of chain) => D-Alanine + Two linked disacharide tetrapeptide and tripeptide murein units (uncrosslinked, middle of chain)  (periplasm)

11. Murein polymerizing transglycosylase 2 (three linked units)
   Two linked disacharide pentapeptide murein units (uncrosslinked, middle of chain) [periplasm] + Undecaprenyl-diphospho-N-acetylmuramoyl-(N-acetylglucosamine)-L-ala-D-glu-meso-2,6-diaminopimeloyl-D-ala-D-ala [cytosol] => H+ [cytosol] + Three linked disacharide pentapeptide murein units (uncrosslinked, middle of chain) [periplasm] + Undecaprenyl diphosphate [cytosol]
   Genes: NKCLLO_02808 or NKCLLO_03498 or NKCLLO_03757 or (NKCLLO_02625 and NKCLLO_03757) or (NKCLLO_03498 and NKCLLO_03757)

12. Murein crosslinking transpeptidase 1A:(A2pm->D-ala) (periplasm)
   Three linked disacharide pentapeptide murein units (uncrosslinked, middle of chain) => 2 D-Alanine + Three disacharide linked murein units (pentapeptide crosslinked tetrapeptide (A2pm->D-ala) tetrapeptide corsslinked tetrapeptide (A2pm->D-ala)) (middle of chain)  (periplasm)
   Genes: NKCLLO_03411

13. Murein D,D-carboxypeptidase (murein5px4px4p) (periplasm), EC 3.4.16.4
   H2O + Three disacharide linked murein units (pentapeptide crosslinked tetrapeptide (A2pm->D-ala) tetrapeptide corsslinked tetrapeptide (A2pm->D-ala)) (middle of chain) => D-Alanine + Three disacharide linked murein units (tetrapeptide crosslinked tetrapeptide (A2pm->D-ala) & tetrapeptide corsslinked tetrapeptide (A2pm->D-ala)) (middle of chain)  (periplasm)